De Novo Triacylglycerol Biosynthesis TG(20:4(5Z,8Z,11Z,14Z)/20:5(5Z,8Z,11Z,14Z,17Z)/22:6(4Z,7Z,10Z,13Z,16Z,19Z)) (SMP0092091, PW093112)

Organism: Rattus norvegicus
Category: Metabolic

Reactions and transport
1. NADH + Dihydroxyacetone phosphate + Hydrogen Ion => NAD + Glycerol 3-phosphate; catalysed by Glycerol-3-phosphate dehydrogenase [NAD(+)], cytoplasmic (Gpd1l)
2. Arachidonyl-CoA + Glycerol 3-phosphate => Coenzyme A + LPA(20:4(5Z,8Z,11Z,14Z)/0:0); catalysed by Glycerol-3-phosphate acyltransferase 2, mitochondrial (Gpat2)
3. Transport: LPA(20:4(5Z,8Z,11Z,14Z)/0:0) [Mitochondrial Outer Membrane] => LPA(20:4(5Z,8Z,11Z,14Z)/0:0) [Endoplasmic Reticulum Membrane]
4. Eicosapentaenoyl-CoA + LPA(20:4(5Z,8Z,11Z,14Z)/0:0) => Coenzyme A + PA(20:4(5Z,8Z,11Z,14Z)/20:5(5Z,8Z,11Z,14Z,17Z)); catalysed by 1-acylglycerol-3-phosphate O-acyltransferase 1
5. Water + PA(20:4(5Z,8Z,11Z,14Z)/20:5(5Z,8Z,11Z,14Z,17Z)) => DG(20:4(5Z,8Z,11Z,14Z)/20:5(5Z,8Z,11Z,14Z,17Z)/0:0) + Phosphate; catalysed by Lipin 2
6. Docosahexaenoyl-CoA + DG(20:4(5Z,8Z,11Z,14Z)/20:5(5Z,8Z,11Z,14Z,17Z)/0:0) => Coenzyme A + TG(20:4(5Z,8Z,11Z,14Z)/20:5(5Z,8Z,11Z,14Z,17Z)/22:6(4Z,7Z,10Z,13Z,16Z,19Z)); catalysed by Diacylglycerol O-acyltransferase (Dgat1)

Linked pathways
Glycolysis via Dihydroxyacetone phosphate

Proteins
Glycerol-3-phosphate dehydrogenase [NAD(+)] (Gpd1l, D3ZAP9); Glycerol-3-phosphate acyltransferase 2, mitochondrial (Gpat2, D3ZI76); 1-acylglycerol-3-phosphate O-acyltransferase 1; Lipin 2; Diacylglycerol O-acyltransferase 1 (Dgat1, Q9ERM3)

Metabolites
Arachidonyl-CoA; Coenzyme A; DG(20:4(5Z,8Z,11Z,14Z)/20:5(5Z,8Z,11Z,14Z,17Z)/0:0); Dihydroxyacetone phosphate; Docosahexaenoyl-CoA; Eicosapentaenoyl-CoA; Glycerol 3-phosphate; Hydrogen Ion; LPA(20:4(5Z,8Z,11Z,14Z)/0:0); NAD; NADH; PA(20:4(5Z,8Z,11Z,14Z)/20:5(5Z,8Z,11Z,14Z,17Z)); Phosphate; TG(20:4(5Z,8Z,11Z,14Z)/20:5(5Z,8Z,11Z,14Z,17Z)/22:6(4Z,7Z,10Z,13Z,16Z,19Z)); Water

Summary
A triglyceride (TG, triacylglycerol, TAG, or triacylglyceride) is an ester derived from glycerol and three fatty acids. Triglycerides are the main constituents of body fat in humans and other animals, as well as vegetable fat. They are also present in the blood to enable the bidirectional transference of adipose fat and blood glucose from the liver, and are a major component of human skin oils (Wikipedia). De novo biosynthesis of triglycerides is also known as the phosphatidic acid pathway, and it is mainly associated with the liver and adipose tissue. All membrane-localized enzymes are coloured dark green in the image. First, dihydroxyacetone phosphate (or glycerone phosphate) from glycolysis is used by the cytosolic enzyme glycerol-3-phosphate dehydrogenase [NAD(+)] to synthesize sn-glycerol 3-phosphate. Second, the mitochondrial outer membrane enzyme glycerol-3-phosphate acyltransferase esterifies an acyl-group to the sn-1 position of sn-glycerol 3-phosphate to form 1-acyl-sn-glycerol 3-phosphate (lysophosphatidic acid or LPA). The next three steps are localized to the endoplasmic reticulum membrane. The enzyme 1-acyl-sn-glycerol-3-phosphate acyltransferase converts LPA into phosphatidic acid (1,2-diacyl-sn-glycerol 3-phosphate) by esterifying an acyl-group to the sn-2 position of the glycerol backbone. Next, magnesium-dependent phosphatidate phosphatase catalyzes the conversion of phosphatidic acid into diacylglycerol. Last, the enzyme diacylglycerol O-acyltransferase synthesizes triacylglycerol from diacylglycerol and a fatty acyl-CoA.